Pentose phosphate pathway in Lactobacillus johnsonii
Subsystem of Lactobacillus johnsonii strain UBA1155 (Tjmoutinho/Lactobacillus), a genome-scale metabolic model of Lactobacillus johnsonii. It holds 14 reactions and 16 genes.
The model file names no subsystems; reactions are grouped by the subsystem or pathway that their identifiers have in BiGG, VMH, KEGG or MetaCyc, so a group may be only a fragment of its pathway.

- ATP + D-Ribose <-> ADP + H+ + ribose-5-phosphate in the cytosol. ATP:D-ribose 5-phosphotransferase (EC 2.7.1.15), encoded by 33959_._345_._peg_._969.
- ATP + ribose-5-phosphate <-> AMP + H+ + PRPP in the cytosol. ATP:D-ribose-5-phosphate diphosphotransferase (EC 2.7.6.1), encoded by 33959_._345_._peg_._355 or 33959_._345_._peg_._469.
- Glyceraldehyde3-phosphate + Sedoheptulose7-phosphate <-> ribose-5-phosphate + D-Xylulose5-phosphate in the cytosol. Sedoheptulose-7-phosphate:D-glyceraldehyde-3-phosphate glycolaldehyde transferase (EC 2.2.1.1), encoded by 33959_._345_._peg_._1656 or 33959_._345_._peg_._1655.
- Ribose 1-phosphate <-> ribose-5-phosphate in the cytosol. D-Ribose 1,5-phosphomutase (EC 5.4.2.2, 5.4.2.7), encoded by 33959_._345_._peg_._350.
- D-Ribulose5-phosphate <-> D-Xylulose5-phosphate in the cytosol. D-Ribulose-5-phosphate 3-epimerase (EC 5.1.3.1), encoded by 33959_._345_._peg_._885 or 33959_._345_._peg_._1535.
- Phosphate + D-Xylulose5-phosphate -> H2O + Glyceraldehyde3-phosphate + Acetylphosphate in the cytosol. D-Xylulose 5-phosphate D-glyceraldehyde-3-phosphate-lyase (adding phosphate; acetyl-phosphate-forming) (EC 4.1.2.22, 4.1.2.9), encoded by 33959_._345_._peg_._963.
- deoxyribose-5-phosphate <-> Acetaldehyde + Glyceraldehyde3-phosphate in the cytosol. 2-deoxy-D-ribose-5-phosphate acetaldehyde-lyase (D-glyceraldehyde-3-phosphate-forming) (EC 4.1.2.4), encoded by 33959_._345_._peg_._790.
- ATP + 2-keto-3-deoxygluconate <-> ADP + H+ + 2-Keto-3-deoxy-6-phosphogluconate in the cytosol. ATP:2-dehydro-3-deoxy-D-gluconate 6-phosphotransferase (EC 2.7.1.178, 2.7.1.45), encoded by 33959_._345_._peg_._105.
- ATP + Glycerate <-> ADP + H+ + 2-Phospho-D-glycerate in the cytosol. ATP:(R)-glycerate 2-phosphotransferase (EC 2.7.1.-, 2.7.1.165, 2.7.1.31), encoded by 33959_._345_._peg_._914.
- ADP + H+ + deoxyribose-5-phosphate <-> ATP + Thyminose in the cytosol. Deoxyribokinase (EC 2.7.1.15), encoded by 33959_._345_._peg_._969.
- ATP + GLCN <-> ADP + H+ + 6-Phospho-D-gluconate in the cytosol. ATP:D-Gluconate 6-phosphotransferase (EC 2.7.1.12), encoded by 33959_._345_._peg_._1037 or 33959_._345_._peg_._1037.
- NADP + 6-Phospho-D-gluconate -> NADPH + CO2 + D-Ribulose5-phosphate in the cytosol. 6-Phospho-D-gluconate:NADP+ 2-oxidoreductase (decarboxylating) (EC 1.1.1.351, 1.1.1.44), encoded by 33959_._345_._peg_._1705.
- NADP + beta-D-Glucose 6-phosphate <-> NADPH + H+ + 6-phospho-D-glucono-1-5-lactone in the cytosol. beta-D-Glucose-6-phosphate:NADP+ 1-oxoreductase (EC 1.1.1.49), encoded by 33959_._345_._peg_._1249.
- H2O + 6-phospho-D-glucono-1-5-lactone -> H+ + 6-Phospho-D-gluconate in the cytosol. 6-Phospho-D-glucono-1,5-lactone lactonohydrolase (EC 3.1.1.31), encoded by 33959_._345_._peg_._1128.

Genes: 33959_._345_._peg_._969, 33959_._345_._peg_._105, 33959_._345_._peg_._885, 33959_._345_._peg_._1535, 33959_._345_._peg_._914, 33959_._345_._peg_._1128, 33959_._345_._peg_._790, 33959_._345_._peg_._355, 33959_._345_._peg_._469, 33959_._345_._peg_._1705, 33959_._345_._peg_._963, 33959_._345_._peg_._1656, 33959_._345_._peg_._1655, 33959_._345_._peg_._1037, 33959_._345_._peg_._1249, 33959_._345_._peg_._350